A KEGG organism pathway
Organism: Streptomyces roseirectus (Prokaryotes > Bacteria > Actinomycetota > Streptomyces) (part 9 of 10)
The steps and any description are KEGG's general ones. This genome's genes are matched to them by orthology.

[Further reactions]
  Formyl-CoA + Oxalate <=> Oxalyl-CoA + Formate. Formyl-CoA + Oxalate <=> Formate + Oxalyl-CoA (R07290, EC 2.8.3.16). Catalysed by formyl-CoA transferase: frc (IAG44_07025), IAG44_38175.
  L-Citrulline <=> L-Arginine. L-Arginine + H2O <=> L-Citrulline + Ammonia (R00552, EC 3.5.3.6). Catalysed by arginine deiminase: IAG44_09450.
  4-Guanidinobutanamide <=> 4-Guanidinobutanoate. 4-Guanidinobutanamide + H2O <=> 4-Guanidinobutanoate + Ammonia (R03180, EC 3.5.1.4). Catalysed by amidase: IAG44_35090, IAG44_41950, IAG44_42870.
  4-Guanidinobutanoate <=> 4-Aminobutanoate. L-Arginine + 4-Aminobutanoate <=> L-Ornithine + 4-Guanidinobutanoate (R01989, EC 2.1.4.1). Catalysed by glycine amidinotransferase: IAG44_38835.
  L-Arginine <=> D-Arginine (R00567, EC 5.1.1.10). Catalysed by amino-acid racemase: IAG44_00640.
  D-Arginine <=> 5-Guanidino-2-oxopentanoate. D-Arginine + H2O + Oxygen <=> 5-Guanidino-2-oxopentanoate + Ammonia + Hydrogen peroxide (R02923, EC 1.4.3.3). Catalysed by D-amino-acid oxidase: IAG44_06290.
  Indole <=> L-Tryptophan. L-Serine + Indole <=> L-Tryptophan + H2O (R00674, EC 4.2.1.20). Catalysed by tryptophan synthase alpha chain: trpA, IAG44_30020; tryptophan synthase beta chain: trpB.
  3-Dehydroshikimate <=> Shikimate. Shikimate + NAD+ <=> 3-Dehydroshikimate + NADH + H+ (R06847, EC 1.1.1.24). Catalysed by quinate/shikimate dehydrogenase (NAD+): IAG44_06740.
  Pyridoxal phosphate <=> Pyridoxamine phosphate. Pyridoxamine phosphate + H2O + Oxygen <=> Pyridoxal phosphate + Ammonia + Hydrogen peroxide (R00277, EC 1.4.3.5). Catalysed by pyridoxamine 5'-phosphate oxidase: pdxH, IAG44_23360.
  D-Glucono-1,5-lactone <=> D-Glucose. D-Glucose + Ubiquinone <=> D-Glucono-1,5-lactone + Ubiquinol (R06620, EC 1.1.5.2). Catalysed by quinoprotein glucose dehydrogenase: IAG44_42405.
  D-Gluconic acid <=> 6-Phospho-D-gluconate. ATP + D-Gluconic acid <=> ADP + 6-Phospho-D-gluconate (R01737, EC 2.7.1.12). Catalysed by gluconokinase: IAG44_32020.
  O-Phospho-L-serine <=> L-Cysteine. O-Phospho-L-serine + Hydrogen sulfide <=> L-Cysteine + Orthophosphate (R07274, EC 2.5.1.47). Catalysed by cysteine synthase: IAG44_05090.
  O-Phospho-L-serine <=> S-Sulfo-L-cysteine. O-Phospho-L-serine + Thiosulfate <=> S-Sulfo-L-cysteine + Orthophosphate (R12092, EC 2.8.5.1). Catalysed by S-sulfo-L-cysteine synthase (3-phospho-L-serine-dependent): IAG44_03450, IAG44_37590.
  Thiamine <=> 5-(2-Hydroxyethyl)-4-methylthiazole + 4-Amino-5-hydroxymethyl-2-methylpyrimidine. Thiamine + H2O <=> 4-Amino-5-hydroxymethyl-2-methylpyrimidine + 5-(2-Hydroxyethyl)-4-methylthiazole + H+ (R02133, EC 3.5.99.2). Catalysed by thiaminase (transcriptional activator TenA): IAG44_09725.
  4-Amino-5-aminomethyl-2-methylpyrimidine <=> 4-Amino-5-hydroxymethyl-2-methylpyrimidine. 4-Amino-5-aminomethyl-2-methylpyrimidine + H2O <=> 4-Amino-5-hydroxymethyl-2-methylpyrimidine + Ammonia (R09993, EC 3.5.99.2). Catalysed by thiaminase (transcriptional activator TenA): IAG44_09725.
  Tryptamine <=> Indole-3-acetaldehyde. Tryptamine + H2O + Oxygen <=> Indole-3-acetaldehyde + Ammonia + Hydrogen peroxide (R02173, EC 1.4.3.4). Catalysed by monoamine oxidase: IAG44_00275, IAG44_23355.
  3,4-Dihydroxy-9,10-secoandrosta-1,3,5(10)-triene-9,17-dione <=> 3-Hydroxy-5,9,17-trioxo-4,5:9,10-disecoandrosta-1(10),2-dien-4-oate. 3,4-Dihydroxy-9,10-secoandrosta-1,3,5(10)-triene-9,17-dione + Oxygen <=> 3-Hydroxy-5,9,17-trioxo-4,5:9,10-disecoandrosta-1(10),2-dien-4-oate (R04597, EC 1.13.11.25). Catalysed by 3,4-dihydroxy-9,10-secoandrosta-1,3,5(10)-triene-9,17-dione 4,5-dioxygenase: IAG44_02090.
  3-[(3aS,4S,7aS)-7a-Methyl-1,5-dioxo-octahydro-1H-inden-4-yl]propanoate <=> 3-[(3aS,4S,7aS)-7a-Methyl-1,5-dioxo-octahydro-1H-inden-4-yl]propanoyl-CoA. ATP + 3-[(3aS,4S,7aS)-7a-Methyl-1,5-dioxo-octahydro-1H-inden-4-yl]propanoate + CoA <=> AMP + Diphosphate + 3-[(3aS,4S,7aS)-7a-Methyl-1,5-dioxo-octahydro-1H-inden-4-yl]propanoyl-CoA (R10769, EC 6.2.1.41). Catalysed by HIP---CoA ligase: IAG44_23445.
  Thymine <=> Thymidine. Thymidine + Orthophosphate <=> Thymine + 2-Deoxy-D-ribose 1-phosphate (R01570, EC 2.4.2.4). Catalysed by thymidine phosphorylase: IAG44_14875.
  Thymidine <=> dTMP. ATP + Thymidine <=> ADP + dTMP (R01567, EC 2.7.1.21). Catalysed by thymidine kinase: IAG44_09965.
  dTTP <=> dTMP. dTTP + H2O <=> dTMP + Diphosphate (R11323, EC 3.6.1.-). Catalysed by nucleoside triphosphate pyrophosphatase: maf.
  Thymidine <=> dTMP. dTMP + H2O <=> Thymidine + Orthophosphate (R01569, EC 3.1.3.5). Catalysed by 5'-nucleotidase: IAG44_22240; 5'-nucleotidase: IAG44_25800.
  7,8-Diaminononanoate <=> 8-Amino-7-(carboxyamino)nonanoate. 7,8-Diaminononanoate + CO2 <=> 8-Amino-7-(carboxyamino)nonanoate (R12933, EC 6.3.3.3). Catalysed by dethiobiotin synthetase: bioD.
  3-Hydroxypimeloyl-CoA <=> 3-Oxopimeloyl-CoA. 3-Hydroxypimeloyl-CoA + NAD+ <=> 3-Oxopimeloyl-CoA + NADH + H+ (R05305, EC 1.1.1.35). Catalysed by 3-hydroxyacyl-CoA dehydrogenase / enoyl-CoA hydratase / 3-hydroxybutyryl-CoA epimerase: IAG44_06315; 3-hydroxyacyl-CoA dehydrogenase: IAG44_39480.
  3-Oxopimeloyl-CoA <=> Glutaryl-CoA. 3-Oxopimeloyl-CoA + CoA <=> Glutaryl-CoA + Acetyl-CoA (R05586, EC 2.3.1.16). Catalysed by acetyl-CoA acyltransferase: IAG44_09090, IAG44_33970.
  Biotin <=> Biotinyl-5'-AMP. ATP + Biotin <=> Diphosphate + Biotinyl-5'-AMP (R01074, EC 6.3.4.15). Catalysed by BirA family transcriptional regulator, biotin operon repressor / biotin---[acetyl-CoA-carboxylase] ligase: IAG44_14690.
  Biotinyl-5'-AMP <=> Holo-[carboxylase]. Biotinyl-5'-AMP + Apo-[carboxylase] <=> AMP + Holo-[carboxylase] (R05145, EC 6.3.4.15). Catalysed by BirA family transcriptional regulator, biotin operon repressor / biotin---[acetyl-CoA-carboxylase] ligase: IAG44_14690.
  (S)-Allantoin <=> (R)(-)-Allantoin (R03925, EC 5.1.99.3). Catalysed by allantoin racemase: IAG44_30305.
  Urea <=> Urea-1-carboxylate. ATP + Urea + HCO3- <=> ADP + Orthophosphate + Urea-1-carboxylate (R00774, EC 6.3.4.6). Catalysed by urea/guanidine carboxylase: IAG44_32365.
  Urea-1-carboxylate <=> CO2. Urea-1-carboxylate + H2O <=> 2 CO2 + 2 Ammonia (R00005, EC 3.5.1.54). Catalysed by allophanate hydrolase: atzF (IAG44_32360).
  Urea <=> HCO3-. Urea + 2 H2O <=> HCO3- + 2 Ammonia (R13420, EC 3.5.1.5). Catalysed by urease subunit alpha: IAG44_34280; urease subunit beta: IAG44_34275; urease subunit gamma: IAG44_34270.
  HCO3- <=> CO2. HCO3- + H+ <=> CO2 + H2O (R10092, EC 4.2.1.1). Catalysed by carbonic anhydrase: IAG44_03370, IAG44_08955, IAG44_18080, IAG44_24640, IAG44_27680, IAG44_29735.
  ADP-glucose <=> alpha-Maltose 1-phosphate. ADP-glucose + D-Glucose 1-phosphate <=> ADP + alpha-Maltose 1-phosphate (R11530, EC 2.4.1.342). Catalysed by alpha-maltose-1-phosphate synthase: glgA (IAG44_35035).
  alpha-Maltose 1-phosphate <=> Amylose. alpha-Maltose 1-phosphate + Amylose(n) <=> Orthophosphate + Amylose(n+2) (R09994, EC 2.4.99.16). Catalysed by starch synthase (maltosyl-transferring): IAG44_11935.
  Starch <=> Dextrin. Starch <=> Dextrin + Maltose (R02112, EC 3.2.1.1). Catalysed by alpha-amylase: IAG44_29010; maltose alpha-D-glucosyltransferase / alpha-amylase: treS (IAG44_11940).
  Maltodextrin <=> Maltose. Maltodextrin + H2O <=> Maltose (R11262, EC 3.2.1.1). Catalysed by alpha-amylase: IAG44_29010; maltose alpha-D-glucosyltransferase / alpha-amylase: treS.
  Maltose <=> D-Glucose. Maltose + H2O <=> 2 D-Glucose (R00028, EC 3.2.1.20). Catalysed by alpha-glucosidase: IAG44_29005, IAG44_33590.
  Maltose <=> alpha,alpha-Trehalose (R01557, EC 5.4.99.16). Catalysed by maltose alpha-D-glucosyltransferase / alpha-amylase: treS.
  Maltose <=> D-Glucose. Amylose + n D-Glucose <=> n Maltose (R05196, EC 2.4.1.25). Catalysed by 4-alpha-glucanotransferase: malQ.
  Maltose <=> alpha-Maltose 1-phosphate. ATP + Maltose <=> ADP + alpha-Maltose 1-phosphate (R09945, EC 2.7.1.175). Catalysed by maltokinase: IAG44_11945.
  S-Adenosyl-L-homocysteine <=> S-Inosyl-L-homocysteine. S-Adenosyl-L-homocysteine + H2O <=> S-Inosyl-L-homocysteine + Ammonia (R00193, EC 3.5.4.28). Catalysed by 5-methylthioadenosine/S-adenosylhomocysteine deaminase: IAG44_09535, IAG44_30345, IAG44_32130.
  4a-Hydroxytetrahydrobiopterin <=> Dihydrobiopterin. 4a-Hydroxytetrahydrobiopterin <=> Dihydrobiopterin + H2O (R04734, EC 4.2.1.96). Catalysed by 4a-hydroxytetrahydrobiopterin dehydratase: IAG44_07205.
  Tetrahydrobiopterin <=> 7,8-Dihydrobiopterin. Tetrahydrobiopterin + NADP+ <=> 7,8-Dihydrobiopterin + NADPH + H+ (R11765, EC 1.5.1.3). Catalysed by dihydrofolate reductase: IAG44_00660.
  L-Ornithine <=> L-Proline. L-Ornithine <=> L-Proline + Ammonia (R00671, EC 4.3.1.12). Catalysed by arginine dihydrolase / ornithine cyclodeaminase: IAG44_34315.
  Naringenin 7-O-beta-D-glucoside <=> Naringin. Naringin + H2O <=> Naringenin 7-O-beta-D-glucoside + beta-L-Rhamnose (R13064, EC 3.2.1.40). Catalysed by alpha-L-rhamnosidase: IAG44_03485, IAG44_41340.
  Naringenin <=> Naringenin 7-O-beta-D-glucoside. Naringenin 7-O-beta-D-glucoside + H2O <=> Naringenin + beta-D-Glucose (R13081, EC 3.2.1.21). Catalysed by beta-glucosidase: IAG44_03030, IAG44_10740, IAG44_15945, IAG44_19600, IAG44_34020, IAG44_37630; beta-glucosidase: IAG44_19570, IAG44_25940, IAG44_27545.
  Tyramine <=> 4-Hydroxyphenylacetaldehyde. Tyramine + H2O + Oxygen <=> 4-Hydroxyphenylacetaldehyde + Ammonia + Hydrogen peroxide (R02382, EC 1.4.3.4). Catalysed by monoamine oxidase: IAG44_00275, IAG44_23355.
  L-2,4-Diaminobutanoate <=> 1,3-Diaminopropane. L-2,4-Diaminobutanoate <=> 1,3-Diaminopropane + CO2 (R07650, EC 4.1.1.86). Catalysed by L-2,4-diaminobutyrate decarboxylase: desA, IAG44_30130.
  Ectoine <=> 5-Hydroxyectoine. Ectoine + 2-Oxoglutarate + Oxygen <=> 5-Hydroxyectoine + Succinate + CO2 (R08050, EC 1.14.11.55). Catalysed by ectoine hydroxylase: thpD (IAG44_03305).
  (S)-4-Hydroxymandelonitrile <=> Dhurrin. Dhurrin + H2O <=> (S)-4-Hydroxymandelonitrile + beta-D-Glucose (R10035, EC 3.2.1.21). Catalysed by beta-glucosidase: IAG44_03030, IAG44_10740, IAG44_15945, IAG44_19600, IAG44_34020, IAG44_37630; beta-glucosidase: IAG44_19570, IAG44_25940, IAG44_27545.
  Reduced FMN <=> FMN. Reduced FMN + NADP+ <=> FMN + NADPH + H+ (R05706, EC 1.5.1.38). Catalysed by FMN reductase: IAG44_16880, ssuE.
  Reduced FMN <=> Prenylated FMNH2. Dimethylallyl phosphate + Reduced FMN <=> Prenylated FMNH2 + Orthophosphate (R11225, EC 2.5.1.129). Catalysed by flavin prenyltransferase: IAG44_00890, IAG44_16755.
  S-(Hydroxymethyl)glutathione <=> S-Formylglutathione. S-(Hydroxymethyl)glutathione + NAD+ <=> S-Formylglutathione + NADH + H+ (R06983, EC 1.1.1.284). Catalysed by S-(hydroxymethyl)glutathione dehydrogenase / alcohol dehydrogenase: IAG44_28605.
  (GalNAc)2 (GlcA)1 (S)2 <=> DWA-2. G12336 + H2O <=> DWA-2 + N-Acetylgalactosamine 4-sulfate (R07825, EC 3.2.1.35). Catalysed by hyaluronoglucosaminidase: IAG44_04630, IAG44_37670.
  D-Galacturonate <=> D-Galactaro-1,5-lactone. D-Galacturonate + NAD+ <=> D-Galactaro-1,5-lactone + NADH + H+ (R10841, EC 1.1.1.203). Catalysed by uronate dehydrogenase: IAG44_30860.
  Dopamine <=> 3,4-Dihydroxyphenylacetaldehyde. Dopamine + H2O + Oxygen <=> 3,4-Dihydroxyphenylacetaldehyde + Ammonia + Hydrogen peroxide (R04300, EC 1.4.3.4). Catalysed by monoamine oxidase: IAG44_00275, IAG44_23355.
  3-Methoxytyramine <=> 3-Methoxy-4-hydroxyphenylacetaldehyde. 3-Methoxytyramine + H2O + Oxygen <=> 3-Methoxy-4-hydroxyphenylacetaldehyde + Hydrogen peroxide + Ammonia (R04890, EC 1.4.3.4). Catalysed by monoamine oxidase: IAG44_00275, IAG44_23355.
  5-Oxoproline <=> L-Glutamate. ATP + 5-Oxoproline + 2 H2O <=> ADP + Orthophosphate + L-Glutamate (R00251, EC 3.5.2.9). Catalysed by 5-oxoprolinase (ATP-hydrolysing) subunit A: IAG44_33505.
  Propanoate <=> Propanoyl-CoA. ATP + Propanoate + CoA <=> ADP + Orthophosphate + Propanoyl-CoA (R00920, EC 6.2.1.13). Catalysed by acetate---CoA ligase (ADP-forming): IAG44_23325, IAG44_39490.
  Propanoate <=> Propanoyl-CoA. ATP + Propanoate + CoA <=> AMP + Diphosphate + Propanoyl-CoA (R00925, EC 6.2.1.1). Catalysed by acetyl-CoA synthetase: IAG44_08065, acs.
  Propanoate <=> Propanoyl phosphate. ATP + Propanoate <=> ADP + Propanoyl phosphate (R01353, EC 2.7.2.1). Catalysed by acetate kinase: IAG44_12035.
  D-Tagatose 6-phosphate <=> D-Tagatose 1,6-bisphosphate. D-Tagatose 6-phosphate + ATP <=> D-Tagatose 1,6-bisphosphate + ADP (R03236, EC 2.7.1.11). Catalysed by ATP-dependent phosphofructokinase / diphosphate-dependent phosphofructokinase: IAG44_12025, IAG44_29590, IAG44_34355.
  myo-Inositol 4-phosphate <=> myo-Inositol. myo-Inositol 4-phosphate + H2O <=> myo-Inositol + Orthophosphate (R01186, EC 3.1.3.25). Catalysed by myo-inositol-1(or 4)-monophosphatase: IAG44_09925, IAG44_18915.
  Glycerone <=> Glycerone phosphate. Phosphoenolpyruvate + Glycerone <=> Pyruvate + Glycerone phosphate (R01012, EC 2.7.1.121). Catalysed by phosphoenolpyruvate---glycerone phosphotransferase subunit DhaK: dhaK (IAG44_03195); phosphoenolpyruvate---glycerone phosphotransferase subunit DhaL: dhaL (IAG44_03200).
  4-Aminobutyraldehyde <=> 4-Aminobutanoate. 4-Aminobutyraldehyde + NADP+ + H2O <=> 4-Aminobutanoate + NADPH + H+ (R01986, EC 1.2.1.3). Catalysed by aldehyde dehydrogenase (NAD+): IAG44_02745, IAG44_14760, IAG44_17455, IAG44_28515, IAG44_36410.
  4-Aminobutyraldehyde <=> 4-Aminobutanoate. 4-Aminobutyraldehyde + NAD+ + H2O <=> 4-Aminobutanoate + NADH + H+ (R02549, EC 1.2.1.3). Catalysed by aldehyde dehydrogenase (NAD+): IAG44_02745, IAG44_14760, IAG44_17455, IAG44_28515, IAG44_36410.
  Putrescine <=> N-Acetylputrescine. Acetyl-CoA + Putrescine <=> CoA + N-Acetylputrescine (R01154, EC 2.3.1.57). Catalysed by diamine N-acetyltransferase: IAG44_22665.
  Putrescine <=> 4-Aminobutyraldehyde. Putrescine + 2-Oxoglutarate <=> 4-Aminobutyraldehyde + L-Glutamate (R01155, EC 2.6.1.82). Catalysed by putrescine aminotransferase: IAG44_05465.
  5-Hydroxy-L-tryptophan <=> 5-Hydroxy-N-formylkynurenine. 5-Hydroxy-L-tryptophan + Oxygen <=> 5-Hydroxy-N-formylkynurenine (R02702, EC 1.13.11.52). Catalysed by indoleamine 2,3-dioxygenase: IAG44_01315.
  L-Noradrenaline <=> 3,4-Dihydroxymandelaldehyde. L-Noradrenaline + H2O + Oxygen <=> 3,4-Dihydroxymandelaldehyde + Ammonia + Hydrogen peroxide (R02532, EC 1.4.3.4). Catalysed by monoamine oxidase: IAG44_00275, IAG44_23355.
  3,4-Dihydroxymandelaldehyde <=> L-Adrenaline. L-Adrenaline + H2O + Oxygen <=> 3,4-Dihydroxymandelaldehyde + Methylamine + Hydrogen peroxide (R02919, EC 1.4.3.4). Catalysed by monoamine oxidase: IAG44_00275, IAG44_23355.
  L-Metanephrine <=> 3-Methoxy-4-hydroxyphenylglycolaldehyde. L-Metanephrine + H2O + Oxygen <=> 3-Methoxy-4-hydroxyphenylglycolaldehyde + Hydrogen peroxide + Methylamine (R04894, EC 1.4.3.4). Catalysed by monoamine oxidase: IAG44_00275, IAG44_23355.
  3,4-Dihydroxymandelaldehyde <=> 3,4-Dihydroxyphenylethyleneglycol. 3,4-Dihydroxyphenylethyleneglycol + NAD+ <=> 3,4-Dihydroxymandelaldehyde + NADH + H+ (R04880, EC 1.1.1.1). Catalysed by alcohol dehydrogenase: IAG44_04140; S-(hydroxymethyl)glutathione dehydrogenase / alcohol dehydrogenase: IAG44_28605; acetaldehyde dehydrogenase / alcohol dehydrogenase: adhE; alcohol dehydrogenase, propanol-preferring: IAG44_01325, IAG44_01550.
  L-Normetanephrine <=> 3-Methoxy-4-hydroxyphenylglycolaldehyde. L-Normetanephrine + H2O + Oxygen <=> 3-Methoxy-4-hydroxyphenylglycolaldehyde + Ammonia + Hydrogen peroxide (R04893, EC 1.4.3.4). Catalysed by monoamine oxidase: IAG44_00275, IAG44_23355.
  Creatinine <=> Creatine. Creatinine + H2O <=> Creatine (R01884, EC 3.5.2.10). Catalysed by creatinine amidohydrolase: IAG44_06820.
  Creatinine <=> N-Methylhydantoin. Creatinine + H2O <=> N-Methylhydantoin + Ammonia (R02922, EC 3.5.4.21). Catalysed by cytosine/creatinine deaminase: IAG44_16215.
  L-Glutamate 5-semialdehyde <=> L-Glutamate. L-Glutamate 5-semialdehyde + NAD+ + H2O <=> L-Glutamate + NADH + H+ (R00245, EC 1.2.1.88). Catalysed by 1-pyrroline-5-carboxylate dehydrogenase: pruA.
  Parapyruvate <=> Pyruvate. Parapyruvate <=> 2 Pyruvate (R00008, EC 4.1.3.17). Catalysed by 4-hydroxy-4-methyl-2-oxoglutarate aldolase: IAG44_01780.
  Arabinan <=> L-Arabinose. Arabinan + H2O <=> Arabinan + L-Arabinose (R01762, EC 3.2.1.55). Catalysed by alpha-L-arabinofuranosidase: IAG44_28070, IAG44_42450.
  Lactose <=> alpha-D-Glucose + D-Galactose. Lactose + H2O <=> alpha-D-Glucose + D-Galactose (R01678, EC 3.2.1.23). Catalysed by beta-galactosidase: IAG44_06630, IAG44_07490, IAG44_08295, IAG44_36880.
  Raffinose <=> Sucrose. Raffinose + H2O <=> D-Galactose + Sucrose (R01103, EC 3.2.1.22). Catalysed by alpha-galactosidase: IAG44_04305, IAG44_06155, IAG44_41285, IAG44_41835.
  Melibiose <=> D-Glucose. Melibiose + H2O <=> D-Galactose + D-Glucose (R01101, EC 3.2.1.22). Catalysed by alpha-galactosidase: IAG44_04305, IAG44_06155, IAG44_41285, IAG44_41835.
  D-Gal alpha 1->6D-Gal alpha 1->6D-Glucose <=> D-Galactose. D-Gal alpha 1->6D-Gal alpha 1->6D-Glucose + H2O <=> D-Galactose + Melibiose (R05549, EC 3.2.1.22). Catalysed by alpha-galactosidase: IAG44_04305, IAG44_06155, IAG44_41285, IAG44_41835.
  Raffinose <=> Stachyose. Stachyose + H2O <=> Raffinose + D-Galactose (R03634, EC 3.2.1.22). Catalysed by alpha-galactosidase: IAG44_04305, IAG44_06155, IAG44_41285, IAG44_41835.
  sn-Glycerol 3-phosphate <=> Glycerol. sn-Glycerol 3-phosphate + H2O <=> Glycerol + Orthophosphate (R00841, EC 3.1.3.21). Catalysed by glycerol-1-phosphatase: IAG44_31490.
  sn-Glycerol 3-phosphate <=> Glycerone phosphate. sn-Glycerol 3-phosphate + NAD+ <=> Glycerone phosphate + NADH + H+ (R00842, EC 1.1.1.94). Catalysed by glycerol-3-phosphate dehydrogenase (NAD(P)+): IAG44_11220.
  sn-Glycerol 3-phosphate <=> Glycerone phosphate. sn-Glycerol 3-phosphate + NADP+ <=> Glycerone phosphate + NADPH + H+ (R00844, EC 1.1.1.94). Catalysed by glycerol-3-phosphate dehydrogenase (NAD(P)+): IAG44_11220.
  sn-Glycerol 3-phosphate <=> Glycerol. ATP + Glycerol <=> ADP + sn-Glycerol 3-phosphate (R00847, EC 2.7.1.30). Catalysed by glycerol kinase: glpK (IAG44_32205), glpK (IAG44_33565).
  sn-Glycerol 3-phosphate <=> Glycerone phosphate. sn-Glycerol 3-phosphate + FAD <=> Glycerone phosphate + FADH2 (R00848, EC 1.1.5.3). Catalysed by glycerol-3-phosphate dehydrogenase: IAG44_15540, IAG44_32200.
  N-Acetyl-D-glucosamine 6-phosphate <=> D-Glucosamine 6-phosphate. N-Acetyl-D-glucosamine 6-phosphate + H2O <=> D-Glucosamine 6-phosphate + Acetate (R02059, EC 3.5.1.25). Catalysed by N-acetylglucosamine-6-phosphate deacetylase: nagA (IAG44_22690).
  N-Acetyl-D-glucosamine 6-phosphate <=> N-Acetylmuramic acid 6-phosphate. (R)-Lactate + N-Acetyl-D-glucosamine 6-phosphate <=> N-Acetylmuramic acid 6-phosphate + H2O (R08555, EC 4.2.1.126). Catalysed by N-acetylmuramic acid 6-phosphate etherase: murQ (IAG44_22840).
  cis-4-Hydroxy-D-proline <=> 1-Pyrroline-4-hydroxy-2-carboxylate. cis-4-Hydroxy-D-proline + Oxygen <=> 1-Pyrroline-4-hydroxy-2-carboxylate + Hydrogen peroxide (R04221, EC 1.4.3.3). Catalysed by D-amino-acid oxidase: IAG44_06290.
  3-(Methylthio)propanoate <=> 1,2-Dihydroxy-5-(methylthio)pent-1-en-3-one. 1,2-Dihydroxy-5-(methylthio)pent-1-en-3-one + Oxygen <=> 3-(Methylthio)propanoate + Formate + CO (R07363, EC 1.13.11.53). Catalysed by 1,2-dihydroxy-3-keto-5-methylthiopentene dioxygenase: IAG44_32175.
  1-Aminocyclopropane-1-carboxylate <=> 2-Oxobutanoate. 1-Aminocyclopropane-1-carboxylate + H2O <=> 2-Oxobutanoate + Ammonia (R00997, EC 3.5.99.7). Catalysed by 1-aminocyclopropane-1-carboxylate deaminase: IAG44_13095, IAG44_30820.
  Lactosylceramide <=> Globotriaosylceramide. H2O + Globotriaosylceramide <=> D-Galactose + Lactosylceramide (R05961, EC 3.2.1.22). Catalysed by alpha-galactosidase: IAG44_04305, IAG44_06155, IAG44_41285, IAG44_41835.
  Globotriaosylceramide <=> Globoside. H2O + Globoside <=> N-Acetyl-D-galactosamine + Globotriaosylceramide (R05963, EC 3.2.1.52). Catalysed by hexosaminidase: IAG44_15020.
  GM3 <=> GM2. GM2 + H2O <=> GM3 + N-Acetyl-D-galactosamine (R06004, EC 3.2.1.52). Catalysed by hexosaminidase: IAG44_15020.
  Pectate <=> 4-(4-Deoxy-alpha-D-gluc-4-enuronosyl)-D-galacturonate. Pectate <=> 4-(4-Deoxy-alpha-D-gluc-4-enuronosyl)-D-galacturonate + Pectate (R02361, EC 4.2.2.2). Catalysed by pectate lyase: IAG44_19435, IAG44_30960, IAG44_30995; pectate lyase: IAG44_05420.
  CDP-diacylglycerol <=> Phosphatidylglycerophosphate. CDP-diacylglycerol + sn-Glycerol 3-phosphate <=> CMP + Phosphatidylglycerophosphate (R01801, EC 2.7.8.5). Catalysed by CDP-diacylglycerol---glycerol-3-phosphate 3-phosphatidyltransferase: pgsA (IAG44_10420), IAG44_32980.
  CDP-diacylglycerol + Phosphatidylglycerol <=> Cardiolipin. Phosphatidylglycerol + CDP-diacylglycerol <=> Cardiolipin + CMP (R02030, EC 2.7.8.41). Catalysed by cardiolipin synthase (CMP-forming): IAG44_33640.
  D-Glucose 6-phosphate <=> D-Glucose. ATP + D-Glucose <=> ADP + D-Glucose 6-phosphate (R00299, EC 2.7.1.2). Catalysed by glucokinase: IAG44_05245, IAG44_07890, IAG44_22695, IAG44_29555.
  D-Glucose 6-phosphate <=> D-Fructose 6-phosphate (R00771, EC 5.3.1.9). Catalysed by glucose-6-phosphate isomerase: pgi.
  D-Glucose 6-phosphate <=> 1D-myo-Inositol 3-phosphate (R07324, EC 5.5.1.4). Catalysed by myo-inositol-1-phosphate synthase: IAG44_07070, IAG44_20805.
  D-Ornithine <=> 5-Amino-2-oxopentanoic acid. D-Ornithine + H2O + Oxygen <=> 5-Amino-2-oxopentanoic acid + Ammonia + Hydrogen peroxide (R02457, EC 1.4.3.3). Catalysed by D-amino-acid oxidase: IAG44_06290.
  D-Ornithine <=> D-Arginine. D-Arginine + H2O <=> D-Ornithine + Urea (R02458, EC 3.5.3.10). Catalysed by guanidinobutyrase / D-arginase: speB (IAG44_26110).
  Lactosylceramide <=> Glucosylceramide. Lactosylceramide + H2O <=> Glucosylceramide + D-Galactose (R03355, EC 3.2.1.23). Catalysed by beta-galactosidase: IAG44_06630, IAG44_07490, IAG44_08295, IAG44_36880.
  Lactosylceramide sulfate <=> Gangliotriaosylceramide-II3 sulfate. Gangliotriaosylceramide-II3 sulfate + H2O <=> Lactosylceramide sulfate + N-Acetyl-D-galactosamine (R12963, EC 3.2.1.52). Catalysed by hexosaminidase: IAG44_15020.
  Glutathione <=> Cys-Gly. Glutathione + H2O <=> Cys-Gly + L-Glutamate (R00494, EC 3.4.19.13). Catalysed by gamma-glutamyltranspeptidase / glutathione hydrolase: IAG44_07580, ggt (IAG44_07660).
  Cys-Gly <=> Glycine + L-Cysteine. Cys-Gly + H2O <=> L-Cysteine + Glycine (R00899, EC 3.4.11.1, 3.4.11.2). Catalysed by leucyl aminopeptidase: IAG44_29270; aminopeptidase N: pepN (IAG44_26895), pepN (IAG44_26980), pepN (IAG44_30120).
  Glutathione <=> (5-L-Glutamyl)-L-amino acid. Glutathione + L-Amino acid <=> Cys-Gly + (5-L-Glutamyl)-L-amino acid (R01262, EC 2.3.2.2). Catalysed by gamma-glutamyltranspeptidase / glutathione hydrolase: IAG44_07580, ggt.
  R-S-Glutathione <=> R-S-Cysteinylglycine. R-S-Glutathione + H2O <=> R-S-Cysteinylglycine + L-Glutamate (R03916, EC 2.3.2.2). Catalysed by gamma-glutamyltranspeptidase / glutathione hydrolase: IAG44_07580, ggt.
  R-S-Cysteinylglycine <=> S-Substituted L-cysteine. R-S-Cysteinylglycine + H2O <=> S-Substituted L-cysteine + Glycine (R04951, EC 3.4.11.1, 3.4.11.2). Catalysed by leucyl aminopeptidase: IAG44_29270; aminopeptidase N: pepN.
  Glutathione disulfide <=> Glutathione. Hydrogen peroxide + 2 Glutathione <=> Glutathione disulfide + 2 H2O (R00274, EC 1.11.1.9). Catalysed by glutathione peroxidase: IAG44_01105, IAG44_23635.
  L-Fuculose 1-phosphate <=> Glycerone phosphate. L-Fuculose 1-phosphate <=> Glycerone phosphate + (S)-Lactaldehyde (R02262, EC 4.1.2.17). Catalysed by L-fuculose-phosphate aldolase: IAG44_09515, IAG44_31195.
  L-Fucose <=> L-Fucono-1,5-lactone. L-Fucose + NAD+ <=> L-Fucono-1,5-lactone + NADH + H+ (R08926, EC 1.1.1.122). Catalysed by D-threo-aldose 1-dehydrogenase: IAG44_35130.
  L-Fucono-1,5-lactone <=> L-Fuconate. L-Fucono-1,5-lactone + H2O <=> L-Fuconate (R10689, EC 3.1.1.120). Catalysed by L-fucono-1,5-lactonase: IAG44_35140, IAG44_41900.
  Nitroalkane <=> Nitrite. Ethylnitronate + Oxygen + Reduced FMN <=> Acetaldehyde + Nitrite + FMN + H2O (R00025, EC 1.13.12.16). Catalysed by nitronate monooxygenase: IAG44_27410.
  Peptide <=> L-Proline. Peptide + H2O <=> L-Proline + Peptide (R00135, EC 3.4.11.5). Catalysed by proline iminopeptidase: pip (IAG44_30290), IAG44_36745.
  4-Carboxy-4-hydroxy-2-oxoadipate <=> Oxaloacetate. 4-Carboxy-4-hydroxy-2-oxoadipate <=> Oxaloacetate + Pyruvate (R00350, EC 4.1.3.17). Catalysed by 4-hydroxy-4-methyl-2-oxoglutarate aldolase: IAG44_01780.
  4-Hydroxy-2-oxoglutarate <=> Glyoxylate. 4-Hydroxy-2-oxoglutarate <=> Pyruvate + Glyoxylate (R00470, EC 4.1.3.42). Catalysed by 2-dehydro-3-deoxyphosphogluconate aldolase / (4S)-4-hydroxy-2-oxoglutarate aldolase: IAG44_00160, eda.
  L-Asparagine <=> L-Aspartate. ATP + L-Aspartate + L-Glutamine + H2O <=> AMP + Diphosphate + L-Asparagine + L-Glutamate (R00578, EC 6.3.5.4). Catalysed by asparagine synthase (glutamine-hydrolysing): asnB (IAG44_00610), asnB (IAG44_00745), asnB (IAG44_09720), IAG44_09825, IAG44_15305, asnB (IAG44_17795), asnB (IAG44_37915).
  ITP <=> IMP. ITP + H2O <=> IMP + Diphosphate (R00720, EC 3.6.1.66). Catalysed by XTP/dITP diphosphohydrolase: IAG44_20400, rdgB.
  ITP <=> IDP. ATP + IDP <=> ADP + ITP (R00722, EC 2.7.4.6). Catalysed by nucleoside-diphosphate kinase: IAG44_17705, IAG44_20430, ndk.
  Ethanol <=> Acetaldehyde. Ethanol + NADP+ <=> Acetaldehyde + NADPH + H+ (R00746, EC 1.1.1.2). Catalysed by alcohol dehydrogenase (NADP+): IAG44_14590.
  Ethanol <=> Acetaldehyde. Ethanol + NAD+ <=> Acetaldehyde + NADH + H+ (R00754, EC 1.1.1.1). Catalysed by alcohol dehydrogenase: IAG44_04140; S-(hydroxymethyl)glutathione dehydrogenase / alcohol dehydrogenase: IAG44_28605; acetaldehyde dehydrogenase / alcohol dehydrogenase: adhE; alcohol dehydrogenase, propanol-preferring: IAG44_01325, IAG44_01550.
  Dolichyl phosphate D-mannose <=> GDP-mannose + Dolichyl phosphate. GDP-mannose + Dolichyl phosphate <=> GDP + Dolichyl phosphate D-mannose (R01009, EC 2.4.1.83). Catalysed by dolichol-phosphate mannosyltransferase: IAG44_14430, IAG44_33425.
  D-Ribose <=> D-Ribose 5-phosphate. ATP + D-Ribose <=> ADP + D-Ribose 5-phosphate (R01051, EC 2.7.1.15). Catalysed by ribokinase: IAG44_26305, IAG44_30045.
  Butanal <=> Butanoyl-CoA. Butanal + CoA + NAD+ <=> Butanoyl-CoA + NADH + H+ (R01172, EC 1.2.1.10). Catalysed by acetaldehyde dehydrogenase / alcohol dehydrogenase: adhE; acetaldehyde dehydrogenase: IAG44_01290, IAG44_02035.
  5-Methylcytosine <=> Thymine. 5-Methylcytosine + H2O <=> Thymine + Ammonia (R01411, EC 3.5.4.1). Catalysed by cytosine/creatinine deaminase: IAG44_16215.
  1,4-beta-D-Xylan <=> D-Xylose. D-Xylose + 1,4-beta-D-Xylan <=> 1,4-beta-D-Xylan + H2O (R01433, EC 3.2.1.37). Catalysed by xylan 1,4-beta-xylosidase: IAG44_08470, IAG44_09165.
  D-Xylose <=> D-Xylulose (R01432, EC 5.3.1.5). Catalysed by xylose isomerase: xylA.
  D-Xylose <=> Xylitol. Xylitol + Oxygen <=> D-Xylose + Hydrogen peroxide (R07152, EC 1.1.3.41). Catalysed by alditol oxidase: IAG44_08270.
  Cob(I)alamin <=> Cobamide coenzyme. ATP + Cob(I)alamin <=> Triphosphate + Cobamide coenzyme (R01492, EC 2.5.1.17). Catalysed by cob(I)alamin adenosyltransferase: IAG44_12360; cob(I)alamin adenosyltransferase: cobO.
  Deoxycytidine <=> dCMP. dCMP + H2O <=> Deoxycytidine + Orthophosphate (R01664, EC 3.1.3.5). Catalysed by 5'-nucleotidase: IAG44_22240; 5'-nucleotidase: IAG44_25800.
  Pyridoxal <=> Pyridoxine. Pyridoxine + NADP+ <=> Pyridoxal + NADPH + H+ (R01708, EC 1.1.1.65). Catalysed by pyridoxine 4-dehydrogenase: IAG44_02740, IAG44_08615, IAG44_15940, IAG44_30085.
  Pyridoxal <=> Pyridoxamine. Pyridoxamine + H2O + Oxygen <=> Pyridoxal + Ammonia + Hydrogen peroxide (R01710, EC 1.4.3.5). Catalysed by pyridoxamine 5'-phosphate oxidase: pdxH, IAG44_23360.
  Pyridoxal <=> Pyridoxine. Pyridoxine + Oxygen <=> Pyridoxal + Hydrogen peroxide (R01711, EC 1.4.3.5). Catalysed by pyridoxamine 5'-phosphate oxidase: pdxH, IAG44_23360.
  (R)-S-Lactoylglutathione <=> (R)-Lactate. (R)-S-Lactoylglutathione + H2O <=> Glutathione + (R)-Lactate (R01736, EC 3.1.2.6). Catalysed by hydroxyacylglutathione hydrolase: IAG44_33070, IAG44_39515.
  Quinate <=> 3-Dehydroquinate. Quinate + NAD+ <=> 3-Dehydroquinate + NADH + H+ (R01872, EC 1.1.1.24). Catalysed by quinate/shikimate dehydrogenase (NAD+): IAG44_06740.
  O-Acetyl-L-homoserine <=> L-Homocysteine. O-Acetyl-L-homoserine + Thiosulfate + Thioredoxin + H+ <=> L-Homocysteine + Sulfite + Thioredoxin disulfide + Acetate (R02026). Catalysed by cystathionine gamma-synthase: IAG44_14530.
  Imidazole-4-acetaldehyde <=> Imidazole-4-acetate. Imidazole-4-acetaldehyde + NAD+ + H2O <=> Imidazole-4-acetate + NADH + H+ (R04065, EC 1.2.1.3). Catalysed by aldehyde dehydrogenase (NAD+): IAG44_02745, IAG44_14760, IAG44_17455, IAG44_28515, IAG44_36410.
  N-Methylhistamine <=> Methylimidazole acetaldehyde. N-Methylhistamine + H2O + Oxygen <=> Methylimidazole acetaldehyde + Ammonia + Hydrogen peroxide (R04674, EC 1.4.3.4). Catalysed by monoamine oxidase: IAG44_00275, IAG44_23355.
  Mannitol <=> D-Mannitol 1-phosphate. D-Mannitol 1-phosphate + H2O <=> Mannitol + Orthophosphate (R02167, EC 3.1.3.22). Catalysed by mannitol-1-/sugar-/sorbitol-6-phosphatase: IAG44_28420.
  Nicotinamide-beta-riboside <=> Nicotinamide. Nicotinamide-beta-riboside + Orthophosphate <=> Nicotinamide + alpha-D-Ribose 1-phosphate (R02294, EC 2.4.2.1). Catalysed by purine-nucleoside phosphorylase: IAG44_14740.
  Nicotinamide-beta-riboside <=> Nicotinamide D-ribonucleotide. Nicotinamide D-ribonucleotide + H2O <=> Nicotinamide-beta-riboside + Orthophosphate (R02323, EC 3.1.3.5). Catalysed by 5'-nucleotidase: IAG44_22240; 5'-nucleotidase: IAG44_25800.

The pathway described above: Metabolic pathways - Streptomyces roseirectus
KEGG pathway sroi01100
